Cofactor and Prosthetic Group Biosynthesis in an organism or community that the file does not name
Subsystem of bg11-EX_photon_e:478.046-control_7h_30Context_Model (extrevaro/e-merlin), a genome-scale metabolic model of an organism or community that the file does not name. It holds 70 reactions and 73 genes.
The model file names no subsystems; reactions are grouped by the subsystem or pathway that their identifiers have in BiGG, VMH, KEGG or MetaCyc, so a group may be only a fragment of its pathway.

1. Aspartate 1-decarboxylase (ASP1DC), EC 4.1.1.11, 4.1.1.15
   H+ + L-Aspartate -> CO2 + Beta-Alanine  (cytosol)
   Genes: SGL_RS04385 or SGL_RS14880

2. Pantothenate synthase (PANTS), EC 6.3.2.1
   ATP C10H12N5O13P3 + Beta-Alanine + (R)-Pantoate -> H+ + Diphosphate + AMP C10H12N5O7P + (R)-Pantothenate  (cytosol)
   Genes: SGL_RS10105

3. Pantothenate kinase (PNTK), EC 2.7.1.33
   ATP C10H12N5O13P3 + (R)-Pantothenate -> ADP C10H12N5O10P2 + H+ + D-4'-Phosphopantothenate  (cytosol)
   Genes: SGL_RS09870

4. L-aspartate oxidase (ASPO6), EC 1.4.3.16
   L-Aspartate + O2 -> H+ + Hydrogen peroxide + Iminoaspartate  (cytosol)
   Genes: SGL_RS17230

5. Quinolinate synthase (QULNS), EC 2.5.1.72
   Iminoaspartate + Dihydroxyacetone phosphate -> 2 H2O + Phosphate + Quinolinate  (cytosol)
   Genes: SGL_RS17340

6. Nicotinate-nucleotide diphosphorylase (carboxylating) (NNDPR), EC 2.4.2.19
   2 H+ + 5-Phospho-alpha-D-ribose 1-diphosphate + Quinolinate -> CO2 + Diphosphate + Nicotinate D-ribonucleotide  (cytosol)
   Genes: SGL_RS11305

7. Adenosyl cobinamide phosphate guanyltransferase (ACBIPGT), EC 2.7.7.62
   H+ + Adenosyl cobinamide phosphate + GTP C10H12N5O14P3 -> Adenosine-GDP-cobinamide + Diphosphate  (cytosol)
   Genes: SGL_RS13535

8. Adenosylcobalamin 5'-phosphate synthase (ADOCBLS), EC 2.7.8.26
   Adenosine-GDP-cobinamide + N1-(alpha-D-ribosyl)-5,6-dimethylbenzimidazole -> GMP C10H12N5O8P + H+ + Adenosylcobalamin  (cytosol)
   Genes: SGL_RS14280

9. Dethiobiotin synthase (DBTS), EC 6.3.3.3
   ATP C10H12N5O13P3 + CO2 + 7,8-Diaminononanoate <-> ADP C10H12N5O10P2 + 3 H+ + Phosphate + Dethiobiotin  (cytosol)
   Genes: SGL_RS15560

10. Biotin synthase (BTS4), EC 2.8.1.6
   S-Adenosyl-L-methionine + Dethiobiotin + Sulfur -> H+ + Biotin + 5'-Deoxyadenosine + L-Methionine  (cytosol)
   Genes: SGL_RS07055

11. Adenosylcobyric acid synthase (glutamine-hydrolysing) (ADCYRS), EC 6.3.5.10
   4 H2O + 4 ATP C10H12N5O13P3 + Adenosyl cobyrinate diamide + 4 L-Glutamine -> 4 ADP C10H12N5O10P2 + 4 H+ + 4 Phosphate + 4 L-Glutamate + Adenosyl-cobyric acid  (cytosol)
   Genes: SGL_RS15620

12. Gamma-glutamylcysteine synthetase (GLUCYS), EC 6.3.2.2
   ATP C10H12N5O13P3 + L-Glutamate + L-Cysteine -> ADP C10H12N5O10P2 + H+ + Phosphate + Gamma-L-Glutamyl-L-cysteine  (cytosol)
   Genes: SGL_RS12490

13. Glutathione synthetase (GTHS), EC 6.3.2.3
   ATP C10H12N5O13P3 + Glycine + Gamma-L-Glutamyl-L-cysteine -> ADP C10H12N5O10P2 + H+ + Phosphate + Reduced glutathione  (cytosol)
   Genes: SGL_RS06800

14. Glutamyl-tRNA synthetase (GLUTRS), EC 6.1.1, 6.1.1.17, 6.1.1.24
   ATP C10H12N5O13P3 + L-Glutamate + TRNA (Glu) -> Diphosphate + AMP C10H12N5O7P + L-Glutamyl-tRNA(Glu)  (cytosol)
   Genes: SGL_RS14665

15. Glutamyl-tRNA reductase (GLUTRR), EC 1.2.1.70
   H+ + NADPH + L-Glutamyl-tRNA(Glu) -> NADP+ + TRNA (Glu) + L-Glutamate 1-semialdehyde  (cytosol)
   Genes: SGL_RS07880

16. Glutamate-1-semialdehyde aminotransferase (G1SAT), EC 5.4.3.8
   L-Glutamate 1-semialdehyde -> 5-Amino-4-oxopentanoate  (cytosol)
   Genes: SGL_RS13390

17. Porphobilinogen synthase (PPBNGS), EC 4.2.1.24
   2 5-Amino-4-oxopentanoate -> 2 H2O + H+ + Porphobilinogen  (cytosol)
   Genes: SGL_RS09590

18. Hydroxymethylbilane synthase (HMBS), EC 2.5.1.61, 4.3.1.8
   H2O + 4 Porphobilinogen -> 4 Ammonium + Hydroxymethylbilane  (cytosol)
   Genes: SGL_RS07710

19. Uroporphyrinogen-III synthase (UPP3S), EC 4.2.1.75
   Hydroxymethylbilane -> H2O + Uroporphyrinogen III  (cytosol)
   Genes: SGL_RS12770

20. Uroporphyrinogen methyltransferase (UPP3MT), EC 2.1.1.107
   2 S-Adenosyl-L-methionine + Uroporphyrinogen III -> H+ + 2 S-Adenosyl-L-homocysteine + Dihydrosirohydrochlorin  (cytosol)
   Genes: SGL_RS14480

21. Uroporphyrinogen decarboxylase (uroporphyrinogen III) (UPPDC1), EC 4.1.1.37
   4 H+ + Uroporphyrinogen III -> 4 CO2 + Coproporphyrinogen III  (cytosol)
   Genes: SGL_RS16675

22. Coproporphyrinogen oxidase (O2 required) (CPPPGO), EC 1.3.3.3
   2 H+ + O2 + Coproporphyrinogen III -> 2 H2O + 2 CO2 + Protoporphyrinogen IX  (cytosol)
   Genes: SGL_RS03345

23. Protoporphyrinogen oxidase (aerobic) (PPPGO), EC 1.3.3.4
   1.5 O2 + Protoporphyrinogen IX -> 3 H2O + Protoporphyrin  (cytosol)
   Genes: SGL_RS03055 or SGL_RS09640

24. Ferrochelatase (FCLT), EC 4.99.1.1
   Fe2+ + Protoporphyrin -> 2 H+ + Protoheme C34H30FeN4O4  (cytosol)
   Genes: SGL_RS15155

25. Heme O synthase (HEMEOS), EC 2.5.1.-
   H2O + Protoheme C34H30FeN4O4 + Farnesyl diphosphate -> Diphosphate + Heme O C49H56FeN4O5  (cytosol)
   Genes: SGL_RS10195

26. Heme A synthase (HEMEAS), EC 1.3
   H2O + Heme O C49H56FeN4O5 -> 4 H+ + Heme A C49H55FeN4O6  (cytosol)
   Genes: SGL_RS10200

27. Oxygen Independent coproporphyrinogen-III oxidase (CPPPGO2), EC 1.3.98.3, 1.3.99.22
   2 S-Adenosyl-L-methionine + Coproporphyrinogen III -> 2 CO2 + 2 5'-Deoxyadenosine + 2 L-Methionine + Protoporphyrinogen IX  (cytosol)
   Genes: SGL_RS05455 or SGL_RS10380

28. Dihydrofolate synthase (DHFS), EC 6.3.2.12, 6.3.2.17
   ATP C10H12N5O13P3 + L-Glutamate + Dihydropteroate -> ADP C10H12N5O10P2 + H+ + Phosphate + 7,8-Dihydrofolate  (cytosol)
   Genes: SGL_RS08710

29. Dihydrofolate reductase (DHFR), EC 1.5.1.3
   H+ + NADPH + 7,8-Dihydrofolate <-> NADP+ + 5,6,7,8-Tetrahydrofolate  (cytosol)
   Genes: SGL_RS05470

30. Isopentenyl-diphosphate D-isomerase (IPDDI), EC 5.3.3.2
   Isopentenyl diphosphate <-> Dimethylallyl diphosphate  (cytosol)
   Genes: SGL_RS11230

31. Dimethylallyltranstransferase (DMATT), EC 2.5.1.1
   Dimethylallyl diphosphate + Isopentenyl diphosphate -> Diphosphate + Geranyl diphosphate  (cytosol)
   Genes: SGL_RS02445

32. Geranyltranstransferase (GRTT), EC 2.5.1.10
   Geranyl diphosphate + Isopentenyl diphosphate -> Diphosphate + Farnesyl diphosphate  (cytosol)
   Genes: SGL_RS02445

33. GTP cyclohydrolase I (GTPCI), EC 3.5.4.16
   H2O + GTP C10H12N5O14P3 -> H+ + Formate + 2-Amino-4-hydroxy-6-(erythro-1,2,3-trihydroxypropyl)dihydropteridine triphosphate  (cytosol)
   Genes: SGL_RS14545

34. Dihydroneopterin triphosphate pyrophosphatase (DNTPPA), EC 3.6.1.67
   H2O + 2-Amino-4-hydroxy-6-(erythro-1,2,3-trihydroxypropyl)dihydropteridine triphosphate -> H+ + Diphosphate + Dihydroneopterin monophosphate  (cytosol)
   Genes: SGL_RS05605 or SGL_RS14875 or SGL_RS16030

35. Dihydroneopterin monophosphate dephosphorylase (DNMPPA), EC 3.6.1, 3.6.1.-
   H2O + Dihydroneopterin monophosphate -> Phosphate + Dihydroneopterin  (cytosol)
   Genes: SGL_RS05605 or SGL_RS14875 or SGL_RS16030

36. 3,4-Dihydroxy-2-butanone-4-phosphate synthase (DB4PS), EC 4.1.99.12
   D-Ribulose 5-phosphate -> H+ + 3,4-dihydroxy-2-butanone 4-phosphate + Formate  (cytosol)
   Genes: SGL_RS10240

37. Riboflavin synthase (RBFSa), EC 2.5.1.78, 2.5.1.9
   3,4-dihydroxy-2-butanone 4-phosphate + 4-(1-D-Ribitylamino)-5-aminouracil -> 2 H2O + Phosphate + 6,7-Dimethyl-8-(1-D-ribityl)lumazine  (cytosol)
   Genes: SGL_RS06985

38. Riboflavin synthase (RBFSb), EC 2.5.1.9
   2 6,7-Dimethyl-8-(1-D-ribityl)lumazine -> Riboflavin C17H20N4O6 + 4-(1-D-Ribitylamino)-5-aminouracil  (cytosol)
   Genes: SGL_RS12575

39. Riboflavin kinase (RBFK), EC 2.7.1.26
   ATP C10H12N5O13P3 + Riboflavin C17H20N4O6 -> ADP C10H12N5O10P2 + H+ + FMN C17H19N4O9P  (cytosol)
   Genes: SGL_RS07670

40. FMN adenylyltransferase (FMNAT), EC 2.7.7.2
   ATP C10H12N5O13P3 + H+ + FMN C17H19N4O9P -> Diphosphate + FAD  (cytosol)
   Genes: SGL_RS07670

41. Isochorismate synthase (ICHORS), EC 5.4.4.2
   Chorismate <-> Isochorismate  (cytosol)
   Genes: SGL_RS09915 or SGL_RS14335

42. 2-succinyl-6-hydroxy-2,4-cyclohexadiene 1-carboxylate synthase (SHCHCS2)
   Isochorismate + Succinate semialdehyde-thiamin diphosphate anion -> Pyruvate + Thiamine diphosphate + 2-Succinyl-6-hydroxy-2,4-cyclohexadiene-1-carboxylate  (cytosol)
   Genes: SGL_RS14335

43. O-succinylbenzoate-CoA synthase (SUCBZS), EC 4.2.1.113
   2-Succinyl-6-hydroxy-2,4-cyclohexadiene-1-carboxylate -> H2O + O-Succinylbenzoate  (cytosol)
   Genes: SGL_RS13720

44. O-succinylbenzoate-CoA ligase (SUCBZL), EC 6.2.1.26
   ATP C10H12N5O13P3 + CoA + O-Succinylbenzoate -> Diphosphate + AMP C10H12N5O7P + O-Succinylbenzoyl-CoA  (cytosol)
   Genes: SGL_RS14105

45. Naphthoate synthase (NPHS), EC 4.1.3.36
   O-Succinylbenzoyl-CoA -> CoA + 1,4-Dihydroxy-2-naphthoate  (cytosol)
   Genes: SGL_RS06810

46. 1-deoxy-D-xylulose 5-phosphate synthase (DXPS), EC 2.2.1.7
   H+ + Pyruvate + Glyceraldehyde 3-phosphate -> CO2 + 1-deoxy-D-xylulose 5-phosphate  (cytosol)
   Genes: SGL_RS04515

47. 1-deoxy-D-xylulose reductoisomerase (DXPRIi), EC 1.1.1.267
   H+ + NADPH + 1-deoxy-D-xylulose 5-phosphate -> NADP+ + 2-C-methyl-D-erythritol 4-phosphate  (cytosol)
   Genes: SGL_RS13380

48. 2-C-methyl-D-erythritol 4-phosphate cytidylyltransferase (MEPCT), EC 2.7.7.60
   H+ + CTP C9H12N3O14P3 + 2-C-methyl-D-erythritol 4-phosphate -> Diphosphate + 4-(cytidine 5'-diphospho)-2-C-methyl-D-erythritol  (cytosol)
   Genes: SGL_RS11415

49. 4-(cytidine 5'-diphospho)-2-C-methyl-D-erythritol kinase (CDPMEK), EC 2.7.1.148
   ATP C10H12N5O13P3 + 4-(cytidine 5'-diphospho)-2-C-methyl-D-erythritol -> ADP C10H12N5O10P2 + H+ + 2-phospho-4-(cytidine 5'-diphospho)-2-C-methyl-D-erythritol  (cytosol)
   Genes: SGL_RS02315

50. 2-C-methyl-D-erythritol 2,4-cyclodiphosphate synthase (MECDPS), EC 4.6.1.12
   2-phospho-4-(cytidine 5'-diphospho)-2-C-methyl-D-erythritol -> CMP C9H12N3O8P + 2-C-methyl-D-erythritol 2,4-cyclodiphosphate  (cytosol)
   Genes: SGL_RS06450

51. Pyridoxine 5'-phosphate synthase (PDX5PS)
   NAD+ + 1-deoxy-D-xylulose 5-phosphate + O-Phospho-4-hydroxy-L-threonine -> 2 H2O + H+ + NADH + CO2 + Phosphate + Pyridoxine 5'-phosphate  (cytosol)
   Genes: SGL_RS16360

52. Pyridoxine 5'-phosphate oxidase (PDX5POi), EC 1.4.3.5
   O2 + Pyridoxine 5'-phosphate <-> Hydrogen peroxide + Pyridoxal 5'-phosphate  (cytosol)
   Genes: SGL_RS10830

53. Thiazole phosphate synthesis (THZPSN)
   ATP C10H12N5O13P3 + L-Cysteine + 1-deoxy-D-xylulose 5-phosphate + L-Tyrosine -> H2O + H+ + CO2 + Diphosphate + AMP C10H12N5O7P + L-Alanine + 4-Hydroxy-benzyl alcohol + 4-Methyl-5-(2-phosphoethyl)-thiazole  (cytosol)
   Genes: SGL_RS13810 and SGL_RS14260

54. Thiamine-phosphate diphosphorylase (TMPPP), EC 2.5.1.3
   H+ + 4-Methyl-5-(2-phosphoethyl)-thiazole + 2-Methyl-4-amino-5-hydroxymethylpyrimidine diphosphate -> Diphosphate + Thiamin monophosphate  (cytosol)
   Genes: SGL_RS03970

55. 8-amino-7-oxononanoate synthase (AOXSr), EC 2.3.1.47
   H+ + L-Alanine + Pimeloyl-CoA <-> CO2 + CoA + 8-Amino-7-oxononanoate  (cytosol)
   Genes: SGL_RS14860

56. 2-oxoglutarate decarboxylase (OXGDC2), EC 4.1.1.71
   H+ + 2-Oxoglutarate + Thiamine diphosphate -> CO2 + Succinate semialdehyde-thiamin diphosphate anion  (cytosol)
   Genes: SGL_RS14335

57. NAD kinase (NADK), EC 2.7.1.23
   ATP C10H12N5O13P3 + NAD+ -> ADP C10H12N5O10P2 + H+ + NADP+  (cytosol)
   Genes: SGL_RS09345 or SGL_RS12025

58. 3-methyl-2-oxobutanoate hydroxymethyltransferase (MOHMT), EC 2.1.2.11
   H2O + 3-Methyl-2-oxobutanoate + 5,10-Methylenetetrahydrofolate -> 5,6,7,8-Tetrahydrofolate + 2-Dehydropantoate  (cytosol)
   Genes: SGL_RS16615

59. 2-dehydropantoate 2-reductase (DPR), EC 1.1.1.169
   H+ + NADPH + 2-Dehydropantoate -> NADP+ + (R)-Pantoate  (cytosol)
   Genes: SGL_RS17215

60. Octaprenyl-hydroxybenzoate decarboxylase (OPHBDC), EC 4.1.1.98
   H+ + 3-Octaprenyl-4-hydroxybenzoate -> CO2 + 2-Octaprenylphenol  (cytosol)
   Genes: SGL_RS02795 or SGL_RS03420

61. L threonine kinase (LTHRK), EC 2.7.1.177
   ATP C10H12N5O13P3 + L-Threonine -> ADP C10H12N5O10P2 + H+ + L-Threonine O-3-phosphate  (cytosol)
   Genes: SGL_RS16190

62. L threonine phosphate decarboxylase (THRPDC), EC 4.1.1.81
   H+ + L-Threonine O-3-phosphate -> CO2 + D-1-Aminopropan-2-ol O-phosphate  (cytosol)
   Genes: SGL_RS06405

63. Pyridoxamine 5'-phosphate oxidase (PYAM5PO), EC 1.4.3.5
   H2O + O2 + Pyridoxamine 5'-phosphate -> Ammonium + Hydrogen peroxide + Pyridoxal 5'-phosphate  (cytosol)
   Genes: SGL_RS10830

64. 4-amino-4-deoxychorismate synthase (ADCS), EC 2.6.1.85
   L-Glutamine + Chorismate -> L-Glutamate + 4-amino-4-deoxychorismate  (cytosol)
   Genes: SGL_RS10370

65. 4-aminobenzoate synthase (ADCL), EC 4.1.3.38
   4-amino-4-deoxychorismate -> H+ + Pyruvate + 4-Aminobenzoate  (cytosol)
   Genes: SGL_RS07250

66. Phosphopantothenoylcysteine decarboxylase (PPCDC), EC 4.1.1.36
   H+ + N-((R)-4-Phosphopantothenoyl)-L-cysteine -> CO2 + Pantetheine 4'-phosphate  (cytosol)
   Genes: SGL_RS08945

67. Pantetheine-phosphate adenylyltransferase (PTPATi), EC 2.7.7.3
   ATP C10H12N5O13P3 + H+ + Pantetheine 4'-phosphate <-> Diphosphate + Dephospho-CoA  (cytosol)
   Genes: SGL_RS15225

68. Dephospho-CoA kinase (DPCOAK), EC 2.7.1.24
   ATP C10H12N5O13P3 + Dephospho-CoA -> ADP C10H12N5O10P2 + H+ + CoA  (cytosol)
   Genes: SGL_RS16940

69. 5-amino-6-(5-phosphoribosylamino)uracil reductase (APRAUR), EC 1.1.1.193
   H+ + NADPH + 5-Amino-6-(5'-phosphoribosylamino)uracil -> NADP+ + 5-Amino-6-(5'-phosphoribitylamino)uracil  (cytosol)
   Genes: SGL_RS13965

70. Pyrimidine phosphatase (PMDPHT), EC 3.1.3.-, 3.1.3.104
   H2O + 5-Amino-6-(5'-phosphoribitylamino)uracil -> Phosphate + 4-(1-D-Ribitylamino)-5-aminouracil  (cytosol)
   Genes: SGL_RS13795

Genes: SGL_RS14280, SGL_RS02315, SGL_RS04385, SGL_RS14880, SGL_RS17230, SGL_RS13535, SGL_RS07055, SGL_RS15560, SGL_RS15620, SGL_RS03345, SGL_RS05455, SGL_RS10380, SGL_RS13380, SGL_RS04515, SGL_RS07670, SGL_RS05470, SGL_RS14860, SGL_RS05605, SGL_RS14875, SGL_RS16030, SGL_RS16940, SGL_RS17215, SGL_RS10200, SGL_RS11230, SGL_RS15155, SGL_RS12490, SGL_RS07880, SGL_RS14665, SGL_RS02445, SGL_RS06800, SGL_RS14545, SGL_RS10240, SGL_RS13390, SGL_RS10195, SGL_RS07710, SGL_RS09915, SGL_RS14335, SGL_RS09345, SGL_RS12025, SGL_RS06450, SGL_RS11415, SGL_RS08710, SGL_RS10105, SGL_RS16615, SGL_RS11305, SGL_RS06810, SGL_RS02795, SGL_RS03420, SGL_RS13795, SGL_RS09870, SGL_RS03055, SGL_RS09640, SGL_RS10830, SGL_RS16360, SGL_RS16190, SGL_RS13720, SGL_RS15225, SGL_RS17340, SGL_RS06985, SGL_RS12575, SGL_RS06405, SGL_RS14105, SGL_RS10370, SGL_RS07250, SGL_RS13810, SGL_RS14260, SGL_RS03970, SGL_RS14480, SGL_RS12770, SGL_RS16675, SGL_RS09590, SGL_RS08945, SGL_RS13965